One subsystem of AGORA2 Mycobacterium tuberculosis H37Rv, a genome-scale metabolic model of Mycobacterium tuberculosis H37Rv, version 2.01: 9 reactions and 29 genes.
Reactions are grouped by the subsystem they have in other AGORA2 strains.

1. acyl-CoA dehydrogenase (hexanoyl-CoA), EC 1.3.8.1
   H+ + trans-Hex-2-enoyl-CoA + NADH <-> Hexanoyl-CoA (n-C6:0CoA) + NAD+  (cytoplasm)
   Genes: Mycobacterium_tuberculosis_H37Rv.RAST.CDS.300 or Mycobacterium_tuberculosis_H37Rv.RAST.CDS.241 or Mycobacterium_tuberculosis_H37Rv.RAST.CDS.3851 or Mycobacterium_tuberculosis_H37Rv.RAST.CDS.3915 or Mycobacterium_tuberculosis_H37Rv.RAST.CDS.1836 or Mycobacterium_tuberculosis_H37Rv.RAST.CDS.821 or Mycobacterium_tuberculosis_H37Rv.RAST.CDS.2986 or Mycobacterium_tuberculosis_H37Rv.RAST.CDS.149 or Mycobacterium_tuberculosis_H37Rv.RAST.CDS.3448 or Mycobacterium_tuberculosis_H37Rv.RAST.CDS.1064 or Mycobacterium_tuberculosis_H37Rv.RAST.CDS.3061 or Mycobacterium_tuberculosis_H37Rv.RAST.CDS.3606 or Mycobacterium_tuberculosis_H37Rv.RAST.CDS.953
   MetaNetX MNXR413

2. R R butanediol dehydrogenase, EC 1.1.1.4
   R R 2 3 Butanediol + NAD+ <-> (R)-Acetoin + H+ + NADH  (cytoplasm)
   Genes: Mycobacterium_tuberculosis_H37Rv.RAST.CDS.4089
   MetaNetX MNXR79587

3. Hydroxymethylglutaryl-CoA lyase, EC 4.1.3.4
   Hydroxymethylglutaryl-CoA -> Acetoacetate + Acetyl-CoA  (cytoplasm)
   Genes: Mycobacterium_tuberculosis_H37Rv.RAST.CDS.2752
   MetaNetX MNXR2984

4. acetoacetyl-CoA reductase reversible
   Acetoacetyl-CoA + H+ + NADPH -> (S)-3-hydroxybutanoyl-CoA(4-) + NADP+  (cytoplasm)
   Genes: Mycobacterium_tuberculosis_H37Rv.RAST.CDS.1878 or Mycobacterium_tuberculosis_H37Rv.RAST.CDS.1877 or Mycobacterium_tuberculosis_H37Rv.RAST.CDS.507

5. (S)-3-Hydroxybutanoyl-coa[c] 3-epimerase, EC 5.1.2.3
   (S)-3-hydroxybutanoyl-CoA(4-) <-> (R)-3-hydroxybutanoyl-CoA(4-)  (cytoplasm)
   Genes: Mycobacterium_tuberculosis_H37Rv.RAST.CDS.939
   MetaNetX MNXR6494

6. (S,S)-Butane-2,3-diol:NAD+ oxidoreductase, EC 1.1.1.76
   (S,S)-2,3-Butanediol + NAD+ <-> (S)-Acetoin + H+ + NADH  (cytoplasm)
   Genes: Mycobacterium_tuberculosis_H37Rv.RAST.CDS.4089
   MetaNetX MNXR7182

7. succinate-semialdehyde dehydrogenase (NAD), reversible, EC 1.2.1.16, 1.2.1.24
   H2O + NAD+ + Succinic semialdehyde <-> 2 H+ + NADH + Succinate  (cytoplasm)
   Genes: Mycobacterium_tuberculosis_H37Rv.RAST.CDS.261
   MetaNetX MNXR4909

8. acyl-CoA dehydrogenase (butanoyl-CoA), EC 1.3.8.1
   crotonoyl-CoA(4-) + H+ + NADH <-> Butanoyl-CoA + NAD+  (cytoplasm)
   Genes: Mycobacterium_tuberculosis_H37Rv.RAST.CDS.300 or Mycobacterium_tuberculosis_H37Rv.RAST.CDS.241 or Mycobacterium_tuberculosis_H37Rv.RAST.CDS.3851 or Mycobacterium_tuberculosis_H37Rv.RAST.CDS.3915 or Mycobacterium_tuberculosis_H37Rv.RAST.CDS.1836 or Mycobacterium_tuberculosis_H37Rv.RAST.CDS.821 or Mycobacterium_tuberculosis_H37Rv.RAST.CDS.2986 or Mycobacterium_tuberculosis_H37Rv.RAST.CDS.149 or Mycobacterium_tuberculosis_H37Rv.RAST.CDS.1064 or Mycobacterium_tuberculosis_H37Rv.RAST.CDS.3448 or Mycobacterium_tuberculosis_H37Rv.RAST.CDS.3606 or Mycobacterium_tuberculosis_H37Rv.RAST.CDS.3061 or Mycobacterium_tuberculosis_H37Rv.RAST.CDS.953 or Mycobacterium_tuberculosis_H37Rv.RAST.CDS.3360 or Mycobacterium_tuberculosis_H37Rv.RAST.CDS.3916 or Mycobacterium_tuberculosis_H37Rv.RAST.CDS.174 or Mycobacterium_tuberculosis_H37Rv.RAST.CDS.3914 or Mycobacterium_tuberculosis_H37Rv.RAST.CDS.2119 or Mycobacterium_tuberculosis_H37Rv.RAST.CDS.2120
   MetaNetX MNXR410

9. acyl-CoA dehydrogenase (butanoyl-CoA)
   Butanoyl-CoA + FAD -> crotonoyl-CoA(4-) + FADH2  (cytoplasm)
   Genes: Mycobacterium_tuberculosis_H37Rv.RAST.CDS.1067 or Mycobacterium_tuberculosis_H37Rv.RAST.CDS.1480 or Mycobacterium_tuberculosis_H37Rv.RAST.CDS.3606 or Mycobacterium_tuberculosis_H37Rv.RAST.CDS.2754

Subsystem: Butanoate metabolism